De Novo Triacylglycerol Biosynthesis TG(20:0/22:6(4Z,7Z,10Z,13Z,16Z,19Z)/22:0) (PW135529)

Organism: Mus musculus
Category: Metabolic
Propagated by homology from PW020331

Description:
A triglyceride (TG, triacylglycerol, TAG, or triacylglyceride) is an ester derived from glycerol and three fatty acids. Triglycerides are the main constituents of body fat in humans and other animals, as well as vegetable fat. They are also present in the blood to enable the bidirectional transference of adipose fat and blood glucose from the liver, and are a major component of human skin oils. (Wikipedia) De novo biosynthesis of triglycerides is also known as the phosphatidic acid pathway, and it is mainly associated with the liver and adipose tissue. All membrane-localized enzymes are coloured dark green in the image. First, dihydroxyacetone phosphate (or glycerone phosphate) from glycolysis is used by the cytosolic enzyme glycerol-3-phosphate dehydrogenase [NAD(+)] to synthesize sn-glycerol 3-phosphate. Second, the mitochondrial outer membrane enzyme glycerol-3-phosphate acyltransferase esterifies an acyl-group to the sn-1 position of sn-glycerol 3-phosphate to form 1-acyl-sn-glycerol 3-phosphate (lysophosphatidic acid or LPA). The next three steps are localized to the endoplasmic reticulum membrane. The enzyme 1-acyl-sn-glycerol-3-phosphate acyltransferase converts LPA into phosphatidic acid (1,2-diacyl-sn-glycerol 3-phosphate) by esterifying an acyl-group to the sn-2 position of the glycerol backbone. Next, magnesium-dependent phosphatidate phosphatase catalyzes the conversion of phosphatidic acid into diacylglycerol. Last, the enzyme diacylglycerol O-acyltransferase synthesizes triacylglycerol from diacylglycerol and a fatty acyl-CoA.

Reactions among these elements:
1. Dihydroxyacetone phosphate + NADH => Glycerol 3-phosphate + NAD; catalyst: Glycerol-3-phosphate dehydrogenase [NAD(+)], cytoplasmic (Gpd1)
2. Eicosanoyl-CoA + Glycerol 3-phosphate => Coenzyme A + LysoPA(20:0/0:0); catalyst: Glycerol-3-phosphate acyltransferase (Gpam)
3. LysoPA(20:0/0:0) + Docosahexaenoyl-CoA => Coenzyme A + PA(20:0/22:6(4Z,7Z,10Z,13Z,16Z,19Z)); catalyst: 1-Acyl-sn-glycerol-3-phosphate acyltransferase (Agpat2)
4. PA(20:0/22:6(4Z,7Z,10Z,13Z,16Z,19Z)) + Water => DG(20:0/22:6(4Z,7Z,10Z,13Z,16Z,19Z)/0:0) + Phosphate; catalyst: Phosphatidate phosphatase (Lpin1)
5. DG(20:0/22:6(4Z,7Z,10Z,13Z,16Z,19Z)/0:0) + Docosanoyl-CoA => TG(20:0/22:6(4Z,7Z,10Z,13Z,16Z,19Z)/22:0) + Coenzyme A; catalyst: Diacylglycerol O-acyltransferase

Proteins:
Glycerol-3-phosphate dehydrogenase [NAD(+)], cytoplasmic (Gpd1, P13707)

Metabolites:
Coenzyme A; DG(20:0/22:6(4Z,7Z,10Z,13Z,16Z,19Z)/0:0); Dihydroxyacetone phosphate; Docosahexaenoyl-CoA; Docosanoyl-CoA; Eicosanoyl-CoA; Glycerol 3-phosphate; Hydrogen Ion; LysoPA(20:0/0:0); NAD; NADH; PA(20:0/22:6(4Z,7Z,10Z,13Z,16Z,19Z)); Phosphate; TG(20:0/22:6(4Z,7Z,10Z,13Z,16Z,19Z)/22:0); Water